Metabolic pathways - Shigella sonnei Ss046 (part 1 of 9)
KEGG pathway ssn01100
Organism: Shigella sonnei Ss046 (Prokaryotes > Bacteria > Enterobacteria > Shigella)
Projected from a reference pathway through KEGG orthologs, so not all of it need apply to this organism.
Class: Pathway map

Fatty acid biosynthesis, elongation (module M00083, complete in this genome)
1) Acetyl-[acyl-carrier protein] + Malonyl-[acyl-carrier protein] <=> Acetoacetyl-[acp]. Acetyl-[acyl-carrier protein] + Malonyl-[acyl-carrier protein] <=> Acetoacetyl-[acp] + CO2 + Acyl-carrier protein (R04355, EC 2.3.1.179, 2.3.1.41). Catalysed by 3-oxoacyl-[acyl-carrier-protein] synthase I: fabB (SSON_2381); 3-oxoacyl-[acyl-carrier-protein] synthase II: fabF (SSON_1115).
2) Acetoacetyl-[acp] <=> (3R)-3-Hydroxybutanoyl-[acyl-carrier protein]. (3R)-3-Hydroxybutanoyl-[acyl-carrier protein] + NADP+ <=> Acetoacetyl-[acp] + NADPH + H+ (R04533, EC 1.1.1.100). Catalysed by 3-oxoacyl-[acyl-carrier protein] reductase: fabG (SSON_1113).
3) (3R)-3-Hydroxybutanoyl-[acyl-carrier protein] <=> But-2-enoyl-[acyl-carrier protein]. (3R)-3-Hydroxybutanoyl-[acyl-carrier protein] <=> But-2-enoyl-[acyl-carrier protein] + H2O (R04428, EC 4.2.1.59). Catalysed by 3-hydroxyacyl-[acyl-carrier protein] dehydratase / trans-2-decenoyl-[acyl-carrier protein] isomerase: fabA (SSON_0958); 3-hydroxyacyl-[acyl-carrier-protein] dehydratase: fabZ (SSON_0192).
4) But-2-enoyl-[acyl-carrier protein] <=> Butyryl-[acp]. Butyryl-[acp] + NAD+ <=> But-2-enoyl-[acyl-carrier protein] + NADH + H+ (R04429, EC 1.3.1.9). Catalysed by enoyl-[acyl-carrier protein] reductase I: fabI (SSON_1852). Alternatively: Butyryl-[acp] + NADP+ <=> But-2-enoyl-[acyl-carrier protein] + NADPH + H+ (R04430, EC 1.3.1.10). Catalysed by enoyl-[acyl-carrier protein] reductase I: fabI.
5) Butyryl-[acp] + Malonyl-[acyl-carrier protein] <=> 3-Oxohexanoyl-[acp]. Butyryl-[acp] + Malonyl-[acyl-carrier protein] <=> 3-Oxohexanoyl-[acp] + CO2 + Acyl-carrier protein (R04952, EC 2.3.1.179, 2.3.1.41). Catalysed by 3-oxoacyl-[acyl-carrier-protein] synthase I: fabB; 3-oxoacyl-[acyl-carrier-protein] synthase II: fabF.
6) 3-Oxohexanoyl-[acp] <=> (3R)-3-Hydroxyhexanoyl-[acyl-carrier protein]. (3R)-3-Hydroxyhexanoyl-[acyl-carrier protein] + NADP+ <=> 3-Oxohexanoyl-[acp] + NADPH + H+ (R04953, EC 1.1.1.100). Catalysed by 3-oxoacyl-[acyl-carrier protein] reductase: fabG.
7) (3R)-3-Hydroxyhexanoyl-[acyl-carrier protein] <=> trans-Hex-2-enoyl-[acp]. (3R)-3-Hydroxyhexanoyl-[acyl-carrier protein] <=> trans-Hex-2-enoyl-[acp] + H2O (R04954, EC 4.2.1.59). Catalysed by 3-hydroxyacyl-[acyl-carrier protein] dehydratase / trans-2-decenoyl-[acyl-carrier protein] isomerase: fabA; 3-hydroxyacyl-[acyl-carrier-protein] dehydratase: fabZ.
8) trans-Hex-2-enoyl-[acp] <=> Hexanoyl-[acp]. Hexanoyl-[acp] + NAD+ <=> trans-Hex-2-enoyl-[acp] + NADH + H+ (R04955, EC 1.3.1.9). Catalysed by enoyl-[acyl-carrier protein] reductase I: fabI. Alternatively: Hexanoyl-[acp] + NADP+ <=> trans-Hex-2-enoyl-[acp] + NADPH + H+ (R04956, EC 1.3.1.10). Catalysed by enoyl-[acyl-carrier protein] reductase I: fabI.
9) Hexanoyl-[acp] + Malonyl-[acyl-carrier protein] <=> 3-Oxooctanoyl-[acp]. Hexanoyl-[acp] + Malonyl-[acyl-carrier protein] <=> 3-Oxooctanoyl-[acp] + CO2 + Acyl-carrier protein (R04957, EC 2.3.1.179, 2.3.1.41). Catalysed by 3-oxoacyl-[acyl-carrier-protein] synthase I: fabB; 3-oxoacyl-[acyl-carrier-protein] synthase II: fabF.
10) 3-Oxooctanoyl-[acp] <=> (3R)-3-Hydroxyoctanoyl-[acyl-carrier protein]. (3R)-3-Hydroxyoctanoyl-[acyl-carrier protein] + NADP+ <=> 3-Oxooctanoyl-[acp] + NADPH + H+ (R04536, EC 1.1.1.100). Catalysed by 3-oxoacyl-[acyl-carrier protein] reductase: fabG.
11) (3R)-3-Hydroxyoctanoyl-[acyl-carrier protein] <=> trans-Oct-2-enoyl-[acp]. (3R)-3-Hydroxyoctanoyl-[acyl-carrier protein] <=> trans-Oct-2-enoyl-[acp] + H2O (R04537, EC 4.2.1.59). Catalysed by 3-hydroxyacyl-[acyl-carrier protein] dehydratase / trans-2-decenoyl-[acyl-carrier protein] isomerase: fabA; 3-hydroxyacyl-[acyl-carrier-protein] dehydratase: fabZ.
12) trans-Oct-2-enoyl-[acp] <=> Octanoyl-[acp]. Octanoyl-[acp] + NAD+ <=> trans-Oct-2-enoyl-[acp] + NADH + H+ (R04958, EC 1.3.1.9). Catalysed by enoyl-[acyl-carrier protein] reductase I: fabI. Alternatively: Octanoyl-[acp] + NADP+ <=> trans-Oct-2-enoyl-[acp] + NADPH + H+ (R04959, EC 1.3.1.10). Catalysed by enoyl-[acyl-carrier protein] reductase I: fabI.
13) Octanoyl-[acp] + Malonyl-[acyl-carrier protein] <=> 3-Oxodecanoyl-[acp]. Octanoyl-[acp] + Malonyl-[acyl-carrier protein] <=> 3-Oxodecanoyl-[acp] + CO2 + Acyl-carrier protein (R04960, EC 2.3.1.179, 2.3.1.41). Catalysed by 3-oxoacyl-[acyl-carrier-protein] synthase I: fabB; 3-oxoacyl-[acyl-carrier-protein] synthase II: fabF.
14) 3-Oxodecanoyl-[acp] <=> (3R)-3-Hydroxydecanoyl-[acyl-carrier protein]. (3R)-3-Hydroxydecanoyl-[acyl-carrier protein] + NADP+ <=> 3-Oxodecanoyl-[acp] + NADPH (R04534, EC 1.1.1.100). Catalysed by 3-oxoacyl-[acyl-carrier protein] reductase: fabG.
15) (3R)-3-Hydroxydecanoyl-[acyl-carrier protein] <=> trans-Dec-2-enoyl-[acp]. (3R)-3-Hydroxydecanoyl-[acyl-carrier protein] <=> trans-Dec-2-enoyl-[acp] + H2O (R04535, EC 4.2.1.59). Catalysed by 3-hydroxyacyl-[acyl-carrier protein] dehydratase / trans-2-decenoyl-[acyl-carrier protein] isomerase: fabA; 3-hydroxyacyl-[acyl-carrier-protein] dehydratase: fabZ.
16) trans-Dec-2-enoyl-[acp] <=> Decanoyl-[acp]. Decanoyl-[acp] + NAD+ <=> trans-Dec-2-enoyl-[acp] + NADH + H+ (R04961, EC 1.3.1.9). Catalysed by enoyl-[acyl-carrier protein] reductase I: fabI. Alternatively: Decanoyl-[acp] + NADP+ <=> trans-Dec-2-enoyl-[acp] + NADPH + H+ (R04962, EC 1.3.1.10). Catalysed by enoyl-[acyl-carrier protein] reductase I: fabI.
17) Decanoyl-[acp] + Malonyl-[acyl-carrier protein] <=> 3-Oxododecanoyl-[acp]. Decanoyl-[acp] + Malonyl-[acyl-carrier protein] <=> 3-Oxododecanoyl-[acp] + CO2 + Acyl-carrier protein (R04963, EC 2.3.1.179, 2.3.1.41). Catalysed by 3-oxoacyl-[acyl-carrier-protein] synthase I: fabB; 3-oxoacyl-[acyl-carrier-protein] synthase II: fabF.
18) 3-Oxododecanoyl-[acp] <=> (3R)-3-Hydroxydodecanoyl-[acyl-carrier protein]. (3R)-3-Hydroxydodecanoyl-[acyl-carrier protein] + NADP+ <=> 3-Oxododecanoyl-[acp] + NADPH + H+ (R04964, EC 1.1.1.100). Catalysed by 3-oxoacyl-[acyl-carrier protein] reductase: fabG.
19) (3R)-3-Hydroxydodecanoyl-[acyl-carrier protein] <=> trans-Dodec-2-enoyl-[acp]. (3R)-3-Hydroxydodecanoyl-[acyl-carrier protein] <=> trans-Dodec-2-enoyl-[acp] + H2O (R04965, EC 4.2.1.59). Catalysed by 3-hydroxyacyl-[acyl-carrier protein] dehydratase / trans-2-decenoyl-[acyl-carrier protein] isomerase: fabA; 3-hydroxyacyl-[acyl-carrier-protein] dehydratase: fabZ.
20) trans-Dodec-2-enoyl-[acp] <=> Dodecanoyl-[acyl-carrier protein]. Dodecanoyl-[acyl-carrier protein] + NAD+ <=> trans-Dodec-2-enoyl-[acp] + NADH + H+ (R04724, EC 1.3.1.9). Catalysed by enoyl-[acyl-carrier protein] reductase I: fabI. Alternatively: Dodecanoyl-[acyl-carrier protein] + NADP+ <=> trans-Dodec-2-enoyl-[acp] + NADPH + H+ (R04725, EC 1.3.1.10). Catalysed by enoyl-[acyl-carrier protein] reductase I: fabI.
21) Dodecanoyl-[acyl-carrier protein] + Malonyl-[acyl-carrier protein] <=> 3-Oxotetradecanoyl-[acp]. Dodecanoyl-[acyl-carrier protein] + Malonyl-[acyl-carrier protein] <=> 3-Oxotetradecanoyl-[acp] + CO2 + Acyl-carrier protein (R04726, EC 2.3.1.179, 2.3.1.41). Catalysed by 3-oxoacyl-[acyl-carrier-protein] synthase I: fabB; 3-oxoacyl-[acyl-carrier-protein] synthase II: fabF.
22) 3-Oxotetradecanoyl-[acp] <=> (3R)-3-Hydroxytetradecanoyl-[acyl-carrier protein]. (3R)-3-Hydroxytetradecanoyl-[acyl-carrier protein] + NADP+ <=> 3-Oxotetradecanoyl-[acp] + NADPH + H+ (R04566, EC 1.1.1.100). Catalysed by 3-oxoacyl-[acyl-carrier protein] reductase: fabG.
23) (3R)-3-Hydroxytetradecanoyl-[acyl-carrier protein] <=> trans-Tetradec-2-enoyl-[acp]. (3R)-3-Hydroxytetradecanoyl-[acyl-carrier protein] <=> trans-Tetradec-2-enoyl-[acp] + H2O (R04568, EC 4.2.1.59). Catalysed by 3-hydroxyacyl-[acyl-carrier protein] dehydratase / trans-2-decenoyl-[acyl-carrier protein] isomerase: fabA; 3-hydroxyacyl-[acyl-carrier-protein] dehydratase: fabZ.
24) trans-Tetradec-2-enoyl-[acp] <=> Tetradecanoyl-[acp]. Tetradecanoyl-[acp] + NAD+ <=> trans-Tetradec-2-enoyl-[acp] + NADH + H+ (R04966, EC 1.3.1.9). Catalysed by enoyl-[acyl-carrier protein] reductase I: fabI. Alternatively: Tetradecanoyl-[acp] + NADP+ <=> trans-Tetradec-2-enoyl-[acp] + NADPH + H+ (R04967, EC 1.3.1.10). Catalysed by enoyl-[acyl-carrier protein] reductase I: fabI.
25) Tetradecanoyl-[acp] + Malonyl-[acyl-carrier protein] <=> 3-Oxohexadecanoyl-[acp]. Tetradecanoyl-[acp] + Malonyl-[acyl-carrier protein] <=> 3-Oxohexadecanoyl-[acp] + CO2 + Acyl-carrier protein (R04968, EC 2.3.1.179, 2.3.1.41). Catalysed by 3-oxoacyl-[acyl-carrier-protein] synthase I: fabB; 3-oxoacyl-[acyl-carrier-protein] synthase II: fabF.
26) 3-Oxohexadecanoyl-[acp] <=> (3R)-3-Hydroxypalmitoyl-[acyl-carrier protein]. (3R)-3-Hydroxypalmitoyl-[acyl-carrier protein] + NADP+ <=> 3-Oxohexadecanoyl-[acp] + NADPH + H+ (R04543, EC 1.1.1.100). Catalysed by 3-oxoacyl-[acyl-carrier protein] reductase: fabG.
27) (3R)-3-Hydroxypalmitoyl-[acyl-carrier protein] <=> trans-Hexadec-2-enoyl-[acp]. (3R)-3-Hydroxypalmitoyl-[acyl-carrier protein] <=> trans-Hexadec-2-enoyl-[acp] + H2O (R04544, EC 4.2.1.59). Catalysed by 3-hydroxyacyl-[acyl-carrier protein] dehydratase / trans-2-decenoyl-[acyl-carrier protein] isomerase: fabA; 3-hydroxyacyl-[acyl-carrier-protein] dehydratase: fabZ.
28) trans-Hexadec-2-enoyl-[acp] <=> Hexadecanoyl-[acp]. Hexadecanoyl-[acp] + NAD+ <=> trans-Hexadec-2-enoyl-[acp] + NADH + H+ (R04969, EC 1.3.1.9). Catalysed by enoyl-[acyl-carrier protein] reductase I: fabI. Alternatively: Hexadecanoyl-[acp] + NADP+ <=> trans-Hexadec-2-enoyl-[acp] + NADPH + H+ (R04970, EC 1.3.1.10). Catalysed by enoyl-[acyl-carrier protein] reductase I: fabI.

beta-Oxidation (module M00087, complete in this genome)
1) Palmitoyl-CoA <=> trans-Hexadec-2-enoyl-CoA. Palmitoyl-CoA + FAD <=> trans-Hexadec-2-enoyl-CoA + FADH2 (R01279, EC 1.3.99.-). Catalysed by acyl-CoA dehydrogenase: yafH (SSON_0263).
2) trans-Hexadec-2-enoyl-CoA <=> (S)-3-Hydroxyhexadecanoyl-CoA. (S)-3-Hydroxyhexadecanoyl-CoA <=> trans-Hexadec-2-enoyl-CoA + H2O (R04738, EC 4.2.1.17). Catalysed by 3-hydroxyacyl-CoA dehydrogenase / enoyl-CoA hydratase / 3-hydroxybutyryl-CoA epimerase: SSON_2397; 3-hydroxyacyl-CoA dehydrogenase / enoyl-CoA hydratase / 3-hydroxybutyryl-CoA epimerase / enoyl-CoA isomerase: fadB (SSON_4019).
3) (S)-3-Hydroxyhexadecanoyl-CoA <=> 3-Oxopalmitoyl-CoA. (S)-3-Hydroxyhexadecanoyl-CoA + NAD+ <=> 3-Oxopalmitoyl-CoA + NADH + H+ (R04737, EC 1.1.1.35). Catalysed by 3-hydroxyacyl-CoA dehydrogenase / enoyl-CoA hydratase / 3-hydroxybutyryl-CoA epimerase: SSON_2397; 3-hydroxyacyl-CoA dehydrogenase / enoyl-CoA hydratase / 3-hydroxybutyryl-CoA epimerase / enoyl-CoA isomerase: fadB.
4) 3-Oxopalmitoyl-CoA <=> Tetradecanoyl-CoA + Acetyl-CoA. Tetradecanoyl-CoA + Acetyl-CoA <=> CoA + 3-Oxopalmitoyl-CoA (R03991, EC 2.3.1.16). Catalysed by acetyl-CoA acyltransferase: SSON_2398, fadA (SSON_4018).
5) Tetradecanoyl-CoA <=> trans-Tetradec-2-enoyl-CoA. Tetradecanoyl-CoA + FAD <=> trans-Tetradec-2-enoyl-CoA + FADH2 (R03990, EC 1.3.99.-). Catalysed by acyl-CoA dehydrogenase: yafH.
6) trans-Tetradec-2-enoyl-CoA <=> (S)-3-Hydroxytetradecanoyl-CoA. (S)-3-Hydroxytetradecanoyl-CoA <=> trans-Tetradec-2-enoyl-CoA + H2O (R04740, EC 4.2.1.17). Catalysed by 3-hydroxyacyl-CoA dehydrogenase / enoyl-CoA hydratase / 3-hydroxybutyryl-CoA epimerase: SSON_2397; 3-hydroxyacyl-CoA dehydrogenase / enoyl-CoA hydratase / 3-hydroxybutyryl-CoA epimerase / enoyl-CoA isomerase: fadB.
7) (S)-3-Hydroxytetradecanoyl-CoA <=> 3-Oxotetradecanoyl-CoA. (S)-3-Hydroxytetradecanoyl-CoA + NAD+ <=> 3-Oxotetradecanoyl-CoA + NADH (R04739, EC 1.1.1.35). Catalysed by 3-hydroxyacyl-CoA dehydrogenase / enoyl-CoA hydratase / 3-hydroxybutyryl-CoA epimerase: SSON_2397; 3-hydroxyacyl-CoA dehydrogenase / enoyl-CoA hydratase / 3-hydroxybutyryl-CoA epimerase / enoyl-CoA isomerase: fadB.
8) 3-Oxotetradecanoyl-CoA <=> Lauroyl-CoA + Acetyl-CoA. Lauroyl-CoA + Acetyl-CoA <=> CoA + 3-Oxotetradecanoyl-CoA (R03858, EC 2.3.1.16). Catalysed by acetyl-CoA acyltransferase: SSON_2398, fadA.
9) Lauroyl-CoA <=> 2-trans-Dodecenoyl-CoA. Lauroyl-CoA + FAD <=> 2-trans-Dodecenoyl-CoA + FADH2 (R03857, EC 1.3.99.-). Catalysed by acyl-CoA dehydrogenase: yafH.
10) 2-trans-Dodecenoyl-CoA <=> (S)-3-Hydroxydodecanoyl-CoA. (S)-3-Hydroxydodecanoyl-CoA <=> 2-trans-Dodecenoyl-CoA + H2O (R04170, EC 4.2.1.17). Catalysed by 3-hydroxyacyl-CoA dehydrogenase / enoyl-CoA hydratase / 3-hydroxybutyryl-CoA epimerase: SSON_2397; 3-hydroxyacyl-CoA dehydrogenase / enoyl-CoA hydratase / 3-hydroxybutyryl-CoA epimerase / enoyl-CoA isomerase: fadB.
11) (S)-3-Hydroxydodecanoyl-CoA <=> 3-Oxododecanoyl-CoA. (S)-3-Hydroxydodecanoyl-CoA + NAD+ <=> 3-Oxododecanoyl-CoA + NADH + H+ (R04741, EC 1.1.1.35). Catalysed by 3-hydroxyacyl-CoA dehydrogenase / enoyl-CoA hydratase / 3-hydroxybutyryl-CoA epimerase: SSON_2397; 3-hydroxyacyl-CoA dehydrogenase / enoyl-CoA hydratase / 3-hydroxybutyryl-CoA epimerase / enoyl-CoA isomerase: fadB.
12) 3-Oxododecanoyl-CoA <=> Decanoyl-CoA + Acetyl-CoA. Decanoyl-CoA + Acetyl-CoA <=> CoA + 3-Oxododecanoyl-CoA (R04742, EC 2.3.1.16). Catalysed by acetyl-CoA acyltransferase: SSON_2398, fadA.
13) Decanoyl-CoA <=> trans-Dec-2-enoyl-CoA. Decanoyl-CoA + FAD <=> trans-Dec-2-enoyl-CoA + FADH2 (R04754, EC 1.3.99.-). Catalysed by acyl-CoA dehydrogenase: yafH.
14) trans-Dec-2-enoyl-CoA <=> (S)-Hydroxydecanoyl-CoA. (S)-Hydroxydecanoyl-CoA <=> trans-Dec-2-enoyl-CoA + H2O (R04744, EC 4.2.1.17). Catalysed by 3-hydroxyacyl-CoA dehydrogenase / enoyl-CoA hydratase / 3-hydroxybutyryl-CoA epimerase: SSON_2397; 3-hydroxyacyl-CoA dehydrogenase / enoyl-CoA hydratase / 3-hydroxybutyryl-CoA epimerase / enoyl-CoA isomerase: fadB.
15) (S)-Hydroxydecanoyl-CoA <=> 3-Oxodecanoyl-CoA. Reaction R04743. No gene is listed for this step.
16) 3-Oxodecanoyl-CoA <=> Octanoyl-CoA + Acetyl-CoA. Octanoyl-CoA + Acetyl-CoA <=> CoA + 3-Oxodecanoyl-CoA (R03778, EC 2.3.1.16). Catalysed by acetyl-CoA acyltransferase: SSON_2398, fadA.
17) Octanoyl-CoA <=> trans-Oct-2-enoyl-CoA. Octanoyl-CoA + FAD <=> trans-Oct-2-enoyl-CoA + FADH2 (R03777, EC 1.3.99.-). Catalysed by acyl-CoA dehydrogenase: yafH.
18) trans-Oct-2-enoyl-CoA <=> (S)-3-Hydroxyoctanoyl-CoA. (S)-3-Hydroxyoctanoyl-CoA <=> trans-Oct-2-enoyl-CoA + H2O (R04746, EC 4.2.1.17). Catalysed by 3-hydroxyacyl-CoA dehydrogenase / enoyl-CoA hydratase / 3-hydroxybutyryl-CoA epimerase: SSON_2397; 3-hydroxyacyl-CoA dehydrogenase / enoyl-CoA hydratase / 3-hydroxybutyryl-CoA epimerase / enoyl-CoA isomerase: fadB.
19) (S)-3-Hydroxyoctanoyl-CoA <=> 3-Oxooctanoyl-CoA. (S)-3-Hydroxyoctanoyl-CoA + NAD+ <=> 3-Oxooctanoyl-CoA + NADH + H+ (R04745, EC 1.1.1.35). Catalysed by 3-hydroxyacyl-CoA dehydrogenase / enoyl-CoA hydratase / 3-hydroxybutyryl-CoA epimerase: SSON_2397; 3-hydroxyacyl-CoA dehydrogenase / enoyl-CoA hydratase / 3-hydroxybutyryl-CoA epimerase / enoyl-CoA isomerase: fadB.
20) 3-Oxooctanoyl-CoA <=> Hexanoyl-CoA + Acetyl-CoA. Hexanoyl-CoA + Acetyl-CoA <=> CoA + 3-Oxooctanoyl-CoA (R04747, EC 2.3.1.16). Catalysed by acetyl-CoA acyltransferase: SSON_2398, fadA.
21) Hexanoyl-CoA <=> trans-Hex-2-enoyl-CoA. Hexanoyl-CoA + FAD <=> trans-Hex-2-enoyl-CoA + FADH2 (R04751, EC 1.3.99.-). Catalysed by acyl-CoA dehydrogenase: yafH.
22) trans-Hex-2-enoyl-CoA <=> (S)-Hydroxyhexanoyl-CoA. (S)-Hydroxyhexanoyl-CoA <=> trans-Hex-2-enoyl-CoA + H2O (R04749, EC 4.2.1.17). Catalysed by 3-hydroxyacyl-CoA dehydrogenase / enoyl-CoA hydratase / 3-hydroxybutyryl-CoA epimerase: SSON_2397; 3-hydroxyacyl-CoA dehydrogenase / enoyl-CoA hydratase / 3-hydroxybutyryl-CoA epimerase / enoyl-CoA isomerase: fadB.
23) (S)-Hydroxyhexanoyl-CoA <=> 3-Oxohexanoyl-CoA. (S)-Hydroxyhexanoyl-CoA + NAD+ <=> 3-Oxohexanoyl-CoA + NADH + H+ (R04748, EC 1.1.1.35). Catalysed by 3-hydroxyacyl-CoA dehydrogenase / enoyl-CoA hydratase / 3-hydroxybutyryl-CoA epimerase: SSON_2397; 3-hydroxyacyl-CoA dehydrogenase / enoyl-CoA hydratase / 3-hydroxybutyryl-CoA epimerase / enoyl-CoA isomerase: fadB.
24) 3-Oxohexanoyl-CoA <=> Butanoyl-CoA + Acetyl-CoA. Acetyl-CoA + Butanoyl-CoA <=> CoA + 3-Oxohexanoyl-CoA (R01177, EC 2.3.1.16, 2.3.1.9). Catalysed by acetyl-CoA C-acetyltransferase: atoB (SSON_2283), yqeF (SSON_3004); acetyl-CoA acyltransferase: SSON_2398, fadA.
25) Butanoyl-CoA <=> Crotonoyl-CoA. Butanoyl-CoA + FAD <=> FADH2 + Crotonoyl-CoA (R01175, EC 1.3.99.-). Catalysed by acyl-CoA dehydrogenase: yafH.
26) Crotonoyl-CoA <=> (S)-3-Hydroxybutanoyl-CoA. (S)-3-Hydroxybutanoyl-CoA <=> Crotonoyl-CoA + H2O (R03026, EC 4.2.1.17). Catalysed by 3-hydroxyacyl-CoA dehydrogenase / enoyl-CoA hydratase / 3-hydroxybutyryl-CoA epimerase: SSON_2397; 3-hydroxyacyl-CoA dehydrogenase / enoyl-CoA hydratase / 3-hydroxybutyryl-CoA epimerase / enoyl-CoA isomerase: fadB.
27) (S)-3-Hydroxybutanoyl-CoA <=> Acetoacetyl-CoA. (S)-3-Hydroxybutanoyl-CoA + NAD+ <=> Acetoacetyl-CoA + NADH + H+ (R01975, EC 1.1.1.35). Catalysed by 3-hydroxyacyl-CoA dehydrogenase / enoyl-CoA hydratase / 3-hydroxybutyryl-CoA epimerase: SSON_2397; 3-hydroxyacyl-CoA dehydrogenase / enoyl-CoA hydratase / 3-hydroxybutyryl-CoA epimerase / enoyl-CoA isomerase: fadB.
28) Acetoacetyl-CoA <=> Acetyl-CoA. 2 Acetyl-CoA <=> CoA + Acetoacetyl-CoA (R00238, EC 2.3.1.16, 2.3.1.9). Catalysed by acetyl-CoA C-acetyltransferase: atoB, yqeF; acetyl-CoA acyltransferase: SSON_2398, fadA.

Tetrahydrofolate biosynthesis, GTP => THF (module M00126, complete in this genome)
1) GTP <=> Formamidopyrimidine nucleoside triphosphate. GTP + H2O <=> Formamidopyrimidine nucleoside triphosphate (R00428, EC 3.5.4.16). Catalysed by GTP cyclohydrolase IA: folE (SSON_2209).
2) Formamidopyrimidine nucleoside triphosphate <=> 2,5-Diaminopyrimidine nucleoside triphosphate. Formamidopyrimidine nucleoside triphosphate + H2O <=> 2,5-Diaminopyrimidine nucleoside triphosphate + Formate (R05046, EC 3.5.4.16). Catalysed by GTP cyclohydrolase IA: folE.
3) 2,5-Diaminopyrimidine nucleoside triphosphate <=> 2,5-Diamino-6-(5'-triphosphoryl-3',4'-trihydroxy-2'-oxopentyl)-amino-4-oxopyrimidine (R05048, EC 3.5.4.16). Catalysed by GTP cyclohydrolase IA: folE.
4) 2,5-Diamino-6-(5'-triphosphoryl-3',4'-trihydroxy-2'-oxopentyl)-amino-4-oxopyrimidine <=> 7,8-Dihydroneopterin 3'-triphosphate. 7,8-Dihydroneopterin 3'-triphosphate + H2O <=> 2,5-Diamino-6-(5'-triphosphoryl-3',4'-trihydroxy-2'-oxopentyl)-amino-4-oxopyrimidine (R04639, EC 3.5.4.16). Catalysed by GTP cyclohydrolase IA: folE.
5) 7,8-Dihydroneopterin 3'-triphosphate <=> Dihydroneopterin phosphate. 7,8-Dihydroneopterin 3'-triphosphate + H2O <=> Dihydroneopterin phosphate + Diphosphate (R04638, EC 3.6.1.67). Catalysed by dihydroneopterin triphosphate diphosphatase: ntpA (SSON_1276).
6) Dihydroneopterin phosphate <=> 7,8-Dihydroneopterin. Reaction R04621. No gene is listed for this step.
Alternative to steps 5-6: 7,8-Dihydroneopterin 3'-triphosphate <=> 7,8-Dihydroneopterin. 7,8-Dihydroneopterin 3'-triphosphate + 3 H2O <=> 7,8-Dihydroneopterin + 3 Orthophosphate (R04620, EC 3.1.3.1). Catalysed by alkaline phosphatase: phoA (SSON_0358).
7) 7,8-Dihydroneopterin <=> 6-(Hydroxymethyl)-7,8-dihydropterin. 7,8-Dihydroneopterin <=> Glycolaldehyde + 6-(Hydroxymethyl)-7,8-dihydropterin (R03504, EC 4.1.2.25). Catalysed by 7,8-dihydroneopterin aldolase/epimerase/oxygenase: ygiG (SSON_3195).
8) 6-(Hydroxymethyl)-7,8-dihydropterin <=> 6-Hydroxymethyl-7,8-dihydropterin diphosphate. ATP + 6-(Hydroxymethyl)-7,8-dihydropterin <=> AMP + 6-Hydroxymethyl-7,8-dihydropterin diphosphate (R03503, EC 2.7.6.3). Catalysed by 2-amino-4-hydroxy-6-hydroxymethyldihydropteridine diphosphokinase: folK (SSON_0154).
9) From the product of step 7: 6-(Hydroxymethyl)-7,8-dihydropterin <=> Dihydropteroate. 6-(Hydroxymethyl)-7,8-dihydropterin + 4-Aminobenzoate <=> Dihydropteroate + H2O (R03066, EC 2.5.1.15). Catalysed by dihydropteroate synthase: folP (SSON_3325); dihydropteroate synthase type 2: sulII (SSON_PA03).
10) From the product of step 8: 6-Hydroxymethyl-7,8-dihydropterin diphosphate <=> Dihydropteroate. 6-Hydroxymethyl-7,8-dihydropterin diphosphate + 4-Aminobenzoate <=> Diphosphate + Dihydropteroate (R03067, EC 2.5.1.15). Catalysed by dihydropteroate synthase: folP; dihydropteroate synthase type 2: sulII.
11) Dihydropteroate <=> Dihydrofolate. ATP + Dihydropteroate + L-Glutamate <=> ADP + Orthophosphate + Dihydrofolate (R02237, EC 6.3.2.12, 6.3.2.17). Catalysed by dihydrofolate synthase / folylpolyglutamate synthase: folC (SSON_2373).
12) Dihydrofolate <=> Tetrahydrofolate. Tetrahydrofolate + NAD+ <=> Dihydrofolate + NADH + H+ (R00936, EC 1.5.1.3). Catalysed by dihydrofolate reductase: folA (SSON_0056); dihydromonapterin reductase / dihydrofolate reductase: ydgB (SSON_1554). Alternatively: Tetrahydrofolate + NADP+ <=> Dihydrofolate + NADPH + H+ (R00939, EC 1.5.1.3). Catalysed by dihydrofolate reductase: folA; dihydromonapterin reductase / dihydrofolate reductase: ydgB.

Citrate cycle (TCA cycle, Krebs cycle) (module M00009, complete in this genome)
1) Acetyl-CoA + Oxaloacetate <=> Citrate. Citrate + CoA <=> Acetyl-CoA + H2O + Oxaloacetate (R00351, EC 2.3.3.1). Catalysed by citrate synthase: gltA (SSON_0671).
2) Citrate <=> Isocitrate. Citrate <=> cis-Aconitate + H2O (R01325, EC 4.2.1.3). Catalysed by aconitate hydratase: ybhJ (SSON_0744), acnA (SSON_1864); aconitate hydratase 2 / 2-methylisocitrate dehydratase: acnB (SSON_0126). Then: Isocitrate <=> cis-Aconitate + H2O (R01900, EC 4.2.1.3). Catalysed by aconitate hydratase: ybhJ, acnA; aconitate hydratase 2 / 2-methylisocitrate dehydratase: acnB. Alternatively: Citrate <=> Isocitrate (R01324, EC 4.2.1.3). Catalysed by aconitate hydratase: ybhJ, acnA; aconitate hydratase 2 / 2-methylisocitrate dehydratase: acnB.
3) Isocitrate <=> 2-Oxoglutarate. Isocitrate + NADP+ <=> Oxalosuccinate + NADPH + H+ (R01899, EC 1.1.1.42). Catalysed by isocitrate dehydrogenase: icdA (SSON_1154). Then: Oxalosuccinate <=> 2-Oxoglutarate + CO2 (R00268, EC 1.1.1.42). Catalysed by isocitrate dehydrogenase: icdA. Alternatively: Isocitrate + NADP+ <=> 2-Oxoglutarate + CO2 + NADPH + H+ (R00267, EC 1.1.1.42). Catalysed by isocitrate dehydrogenase: icdA.
4) 2-Oxoglutarate + Enzyme N6-(lipoyl)lysine => [Dihydrolipoyllysine-residue succinyltransferase] S-succinyldihydrolipoyllysine. 2-Oxoglutarate + Thiamin diphosphate <=> 3-Carboxy-1-hydroxypropyl-ThPP + CO2 (R00621, EC 1.2.4.2). Catalysed by 2-oxoglutarate dehydrogenase E1 component: sucA (SSON_0677). Then: 3-Carboxy-1-hydroxypropyl-ThPP + Enzyme N6-(lipoyl)lysine <=> [Dihydrolipoyllysine-residue succinyltransferase] S-succinyldihydrolipoyllysine + Thiamin diphosphate (R03316, EC 1.2.4.2). Catalysed by 2-oxoglutarate dehydrogenase E1 component: sucA. Alternatively: 2-Oxoglutarate + Enzyme N6-(lipoyl)lysine <=> [Dihydrolipoyllysine-residue succinyltransferase] S-succinyldihydrolipoyllysine + CO2 (R01700, EC 1.2.4.2). Catalysed by 2-oxoglutarate dehydrogenase E1 component: sucA.
5) [Dihydrolipoyllysine-residue succinyltransferase] S-succinyldihydrolipoyllysine => Succinyl-CoA + Enzyme N6-(dihydrolipoyl)lysine. Succinyl-CoA + Enzyme N6-(dihydrolipoyl)lysine <=> CoA + [Dihydrolipoyllysine-residue succinyltransferase] S-succinyldihydrolipoyllysine (R02570, EC 2.3.1.61). Catalysed by 2-oxoglutarate dehydrogenase E2 component (dihydrolipoamide succinyltransferase): sucB (SSON_0678).
6) Enzyme N6-(dihydrolipoyl)lysine <=> Enzyme N6-(lipoyl)lysine. Enzyme N6-(dihydrolipoyl)lysine + NAD+ <=> Enzyme N6-(lipoyl)lysine + NADH + H+ (R07618, EC 1.8.1.4). Catalysed by dihydrolipoyl dehydrogenase: lpdA (SSON_0124).
7) Succinyl-CoA <=> Succinate. ATP + Succinate + CoA <=> ADP + Orthophosphate + Succinyl-CoA (R00405, EC 6.2.1.5). Catalysed by succinyl-CoA synthetase alpha subunit: sucD (SSON_0680); succinyl-CoA synthetase beta subunit: sucC (SSON_0679).
8) Succinate <=> Fumarate. Quinone + Succinate <=> Hydroquinone + Fumarate (R02164, EC 1.3.5.1). Catalysed by succinate dehydrogenase flavoprotein subunit: sdhA (SSON_0674); succinate dehydrogenase iron-sulfur subunit: sdhB (SSON_0675); succinate dehydrogenase cytochrome b subunit: sdhC (SSON_0672); succinate dehydrogenase membrane anchor subunit: sdhD (SSON_0673); succinate dehydrogenase flavoprotein subunit: frdA (SSON_4340); succinate dehydrogenase iron-sulfur subunit: frdB (SSON_4339); succinate dehydrogenase subunit C: frdC (SSON_4338); succinate dehydrogenase subunit D: frdD (SSON_4337).
9) Fumarate <=> (S)-Malate. (S)-Malate <=> Fumarate + H2O (R01082, EC 4.2.1.2). Catalysed by fumarate hydratase D: SSON_1481; fumarate hydratase, class I: fumA (SSON_1548), fumB (SSON_4299); fumarate hydratase, class II: fumC (SSON_1549).
10) (S)-Malate <=> Oxaloacetate. (S)-Malate + NAD+ <=> Oxaloacetate + NADH + H+ (R00342, EC 1.1.1.37). Catalysed by malate dehydrogenase: mdh (SSON_3378). Alternatively: (S)-Malate + Quinone <=> Oxaloacetate + Hydroquinone (R00361, EC 1.1.5.4). Catalysed by malate dehydrogenase (quinone): yojH (SSON_2268).

De novo purine biosynthesis, PRPP + glutamine => IMP (module M00048, complete in this genome)
1) 5-Phospho-alpha-D-ribose 1-diphosphate + L-Glutamine <=> 5-Phosphoribosylamine. 5-Phosphoribosylamine + Diphosphate + L-Glutamate <=> L-Glutamine + 5-Phospho-alpha-D-ribose 1-diphosphate + H2O (R01072, EC 2.4.2.14). Catalysed by amidophosphoribosyltransferase: purF (SSON_2370).
2) 5-Phosphoribosylamine <=> 5'-Phosphoribosylglycinamide. ATP + 5-Phosphoribosylamine + Glycine <=> ADP + Orthophosphate + 5'-Phosphoribosylglycinamide (R04144, EC 6.3.4.13). Catalysed by phosphoribosylamine---glycine ligase: purD (SSON_4178).
3) 5'-Phosphoribosylglycinamide <=> 5'-Phosphoribosyl-N-formylglycinamide. 10-Formyltetrahydrofolate + 5'-Phosphoribosylglycinamide <=> Tetrahydrofolate + 5'-Phosphoribosyl-N-formylglycinamide (R04325, EC 2.1.2.2). Catalysed by phosphoribosylglycinamide formyltransferase 1: purN (SSON_2582). Alternatively: Formate + ATP + 5'-Phosphoribosylglycinamide <=> ADP + Orthophosphate + 5'-Phosphoribosyl-N-formylglycinamide (R06974, EC 6.3.1.21). Catalysed by phosphoribosylglycinamide formyltransferase 2: purT (SSON_1299).
4) 5'-Phosphoribosyl-N-formylglycinamide <=> 2-(Formamido)-N1-(5'-phosphoribosyl)acetamidine. ATP + 5'-Phosphoribosyl-N-formylglycinamide + L-Glutamine + H2O <=> ADP + Orthophosphate + 2-(Formamido)-N1-(5'-phosphoribosyl)acetamidine + L-Glutamate (R04463, EC 6.3.5.3). Catalysed by phosphoribosylformylglycinamidine synthase: purL (SSON_2640).
5) 2-(Formamido)-N1-(5'-phosphoribosyl)acetamidine <=> Aminoimidazole ribotide. ATP + 2-(Formamido)-N1-(5'-phosphoribosyl)acetamidine <=> ADP + Orthophosphate + Aminoimidazole ribotide (R04208, EC 6.3.3.1). Catalysed by phosphoribosylformylglycinamidine cyclo-ligase: purM (SSON_2581).
6) Aminoimidazole ribotide <=> 5-Carboxyamino-1-(5-phospho-D-ribosyl)imidazole. ATP + Aminoimidazole ribotide + HCO3- <=> ADP + Orthophosphate + 5-Carboxyamino-1-(5-phospho-D-ribosyl)imidazole (R07404, EC 6.3.4.18). Catalysed by 5-(carboxyamino)imidazole ribonucleotide synthase: purK (SSON_0496).
7) 5-Carboxyamino-1-(5-phospho-D-ribosyl)imidazole <=> 1-(5-Phospho-D-ribosyl)-5-amino-4-imidazolecarboxylate (R07405, EC 5.4.99.18). Catalysed by 5-(carboxyamino)imidazole ribonucleotide mutase: purE (SSON_0495).
8) 1-(5-Phospho-D-ribosyl)-5-amino-4-imidazolecarboxylate <=> 1-(5'-Phosphoribosyl)-5-amino-4-(N-succinocarboxamide)-imidazole. ATP + 1-(5-Phospho-D-ribosyl)-5-amino-4-imidazolecarboxylate + L-Aspartate <=> ADP + Orthophosphate + 1-(5'-Phosphoribosyl)-5-amino-4-(N-succinocarboxamide)-imidazole (R04591, EC 6.3.2.6). Catalysed by phosphoribosylaminoimidazole-succinocarboxamide synthase: purC (SSON_2557).
9) 1-(5'-Phosphoribosyl)-5-amino-4-(N-succinocarboxamide)-imidazole <=> 1-(5'-Phosphoribosyl)-5-amino-4-imidazolecarboxamide. 1-(5'-Phosphoribosyl)-5-amino-4-(N-succinocarboxamide)-imidazole <=> Fumarate + 1-(5'-Phosphoribosyl)-5-amino-4-imidazolecarboxamide (R04559, EC 4.3.2.2). Catalysed by adenylosuccinate lyase: purB (SSON_1149).
10) 1-(5'-Phosphoribosyl)-5-amino-4-imidazolecarboxamide <=> 1-(5'-Phosphoribosyl)-5-formamido-4-imidazolecarboxamide. 10-Formyltetrahydrofolate + 1-(5'-Phosphoribosyl)-5-amino-4-imidazolecarboxamide <=> Tetrahydrofolate + 1-(5'-Phosphoribosyl)-5-formamido-4-imidazolecarboxamide (R04560, EC 2.1.2.3). Catalysed by phosphoribosylaminoimidazolecarboxamide formyltransferase / IMP cyclohydrolase: purH (SSON_4179).
11) 1-(5'-Phosphoribosyl)-5-formamido-4-imidazolecarboxamide <=> IMP. IMP + H2O <=> 1-(5'-Phosphoribosyl)-5-formamido-4-imidazolecarboxamide (R01127, EC 3.5.4.10). Catalysed by phosphoribosylaminoimidazolecarboxamide formyltransferase / IMP cyclohydrolase: purH.

Pentose phosphate pathway (Pentose phosphate cycle) (module M00004, complete in this genome)
1) beta-D-Glucose 6-phosphate <=> D-Glucono-1,5-lactone 6-phosphate. beta-D-Glucose 6-phosphate + NADP+ <=> D-Glucono-1,5-lactone 6-phosphate + NADPH + H+ (R02736, EC 1.1.1.363, 1.1.1.49). Catalysed by glucose-6-phosphate 1-dehydrogenase: zwf (SSON_1296). Alternatively: beta-D-Glucose 6-phosphate + NAD+ <=> D-Glucono-1,5-lactone 6-phosphate + NADH + H+ (R10907, EC 1.1.1.363). Catalysed by glucose-6-phosphate 1-dehydrogenase: zwf.
2) D-Glucono-1,5-lactone 6-phosphate <=> 6-Phospho-D-gluconate. D-Glucono-1,5-lactone 6-phosphate + H2O <=> 6-Phospho-D-gluconate (R02035, EC 3.1.1.31). Catalysed by 6-phosphogluconolactonase: ybhE (SSON_0741).
3) 6-Phospho-D-gluconate <=> D-Ribulose 5-phosphate. 6-Phospho-D-gluconate + NADP+ <=> D-Ribulose 5-phosphate + CO2 + NADPH + H+ (R01528, EC 1.1.1.44). Catalysed by 6-phosphogluconate dehydrogenase: gnd (SSON_2100). Alternatively: 6-Phospho-D-gluconate + NAD+ <=> D-Ribulose 5-phosphate + CO2 + NADH + H+ (R10221, EC 1.1.1.343). Catalysed by 6-phosphogluconate dehydrogenase: gnd.
